SRR9222438.asm1 (Gibbons-Lab/2021_microbiome_course_data): Amino acids and related molecules
Organism: an organism or community that the file does not name
13 reactions and 10 genes.
The model file names no subsystems; reactions are grouped by the subsystem or pathway that their identifiers have in BiGG, VMH, KEGG or MetaCyc, so a group may be only a fragment of its pathway.

- L-Arginine + H2O => L Ornithine + Urea in the cytosol. Arginase (EC 3.5.3.1), no gene assigned.
- Carbamoyl phosphate + L Ornithine <=> L-Citrulline + H+ + Phosphate in the cytosol. Ornithine carbamoyltransferase (EC 2.1.3.3), encoded by k141_16_44.
- N2-Acetyl-L-ornithine + L-Glutamate <=> N-Acetyl-L-glutamate + L Ornithine in the cytosol. Ornithine transacetylase (EC 2.3.1.35), encoded by k141_16_41.
- 2-Oxoglutarate + L Ornithine => L-Glutamate 5-semialdehyde + L-Glutamate in the cytosol. Ornithine transaminase (EC 2.6.1.13), encoded by k141_43_557.
- L-Glutamate + 3-(Imidazol-4-yl)-2-oxopropyl phosphate <=> 2-Oxoglutarate + L-Histidinol phosphate in the cytosol. Histidinol phosphate transaminase (EC 2.6.1.9), encoded by k141_52_65 or k141_52_67.
- (R)-2,3-Dihydroxy-3-methylpentanoate => R 2 Oxo 3 methylpentanoate + H2O in the cytosol. Dihydroxy acid dehydratase  2 3 dihydroxy 3 methylpentanoate, encoded by k141_43_208.
- H2O + L-Isoleucine + NAD+ <=> R 2 Oxo 3 methylpentanoate + H+ + NADH + Ammonium in the cytosol. Isoleucine dehydrogenase (EC 1.4.1.20, 1.4.1.9), no gene assigned.
- N-Formimidoyl-L-glutamate + H2O => Formamide + L-Glutamate in the cytosol. Formimidoylglutamase (EC 3.5.3.8), no gene assigned.
- L-Glutamine + 5-[(5-phospho-1-deoxyribulos-1-ylamino)methylideneamino]-1-(5-phosphoribosyl)imidazole-4-carboxamide => 5-Amino-1-(5-Phospho-D-ribosyl)imidazole-4-carboxamide + D-erythro-1-(Imidazol-4-yl)glycerol 3-phosphate + L-Glutamate + H+ in the cytosol. Imidazole glycerol 3 phosphate synthase (EC 2.4.2.-, 4.1.3.-), encoded by k141_52_69 or (k141_52_67 and k141_52_69).
- D-erythro-1-(Imidazol-4-yl)glycerol 3-phosphate => H2O + 3-(Imidazol-4-yl)-2-oxopropyl phosphate in the cytosol. Imidazoleglycerol phosphate dehydratase (EC 4.2.1.19), encoded by k141_52_66.
- H2O + 1-(5-Phosphoribosyl)-AMP => 1-(5-Phosphoribosyl)-5-[(5-phosphoribosylamino)methylideneamino]imidazole-4-carboxamide in the cytosol. Phosphoribosyl AMP cyclohydrolase (EC 3.5.4.19), encoded by k141_52_70.
- H2O + S-Ribosyl-L-homocysteine => L-Homocysteine + D-Ribose in the cytosol. 5 deoxyribos 5 ylhomocysteinase (EC 4.4.1.21), no gene assigned.
- 2-keto-4-methylthiobutyrate + L-Aspartate => L-Methionine + Oxaloacetate in the cytosol. 2 keto 4 methylthiobutyrate transamination, encoded by k141_30_2.